modelPP_PH20 (edkerk/pcSecYeastSpecies): Reactions with no subsystem (part 54 of 115)
Organism: Komagataella phaffii GS115
18090 reactions and 849 genes.

10905. PAS_chr1-1_0395_Post_translation_PSTA_sec_Ssa1_Ydj1_Snl1_complex
   H2O + ATP + PAS_chr1-1_0395_translocate_1 -> H+ + Phosphate + ADP + PAS_chr1-1_0395_translocate_2  (cytoplasm)

10906. PAS_chr1-1_0395_Post_translation_PSTA_sec_SEC61SEC63C_complex
   PAS_chr1-1_0395_translocate_2 -> PAS_chr1-1_0395_translocate_3  (cytoplasm)

10907. PAS_chr1-1_0397 folding into c
   PAS_chr1-1_0397_peptide -> PAS_chr1-1_0397_folding  (cytoplasm)

10908. PAS_chr1-1_0397 Misfolding
   PAS_chr1-1_0397_folding -> PAS_chr1-1_0397_misfolding  (cytoplasm)

10909. PAS_chr1-1_0397 Misfolding
   PAS_chr1-1_0397_misfolding -> PAS_chr1-1_0397_subunit  (cytoplasm)

10910. r_PAS_chr1-1_0397_subunit_degradation
   400 H2O + 400 ATP + PAS_chr1-1_0397_subunit -> 400 H+ + 400 Phosphate + 14 L-Glutamine + 20 L-Glutamate + 400 ADP + 6 L-Methionine + 21 L-Serine + 10 L-Alanine + 28 L-Aspartate + 16 Glycine + 11 L-Asparagine + 13 L-Arginine + 5 L-Tryptophan + 18 L-Phenylalanine + 19 L-Lysine + 16 L-Tyrosine + 14 L-Threonine + 5 L-Cysteine + 28 L-Leucine + 13 L-Histidine + 15 L-Valine + 11 L-Proline + 26 L-Isoleucine  (cytoplasm)

10911. PAS_chr1-1_0401_Post_translation_PSTA_sec_RAC_complex
   PAS_chr1-1_0401_peptide -> PAS_chr1-1_0401_translocate_1  (cytoplasm)

10912. PAS_chr1-1_0401_Post_translation_PSTA_sec_Ssa1_Ydj1_Snl1_complex
   H2O + ATP + PAS_chr1-1_0401_translocate_1 -> H+ + Phosphate + ADP + PAS_chr1-1_0401_translocate_2  (cytoplasm)

10913. PAS_chr1-1_0401_Post_translation_PSTA_sec_SEC61SEC63C_complex
   PAS_chr1-1_0401_translocate_2 -> PAS_chr1-1_0401_translocate_3  (cytoplasm)

10914. PAS_chr1-1_0402 folding into c
   PAS_chr1-1_0402_peptide -> PAS_chr1-1_0402_folding  (cytoplasm)

10915. PAS_chr1-1_0402 Misfolding
   PAS_chr1-1_0402_folding -> PAS_chr1-1_0402_misfolding  (cytoplasm)

10916. PAS_chr1-1_0402 Misfolding
   PAS_chr1-1_0402_misfolding -> PAS_chr1-1_0402_subunit  (cytoplasm)

10917. r_PAS_chr1-1_0402_subunit_degradation
   973 H2O + 973 ATP + PAS_chr1-1_0402_subunit -> 973 H+ + 973 Phosphate + 39 L-Glutamine + 80 L-Glutamate + 973 ADP + 8 L-Methionine + 88 L-Serine + 26 L-Alanine + 73 L-Aspartate + 35 Glycine + 56 L-Asparagine + 36 L-Arginine + 10 L-Tryptophan + 17 L-Phenylalanine + 48 L-Lysine + 17 L-Tyrosine + 34 L-Threonine + 2 L-Cysteine + 52 L-Leucine + 25 L-Histidine + 26 L-Valine + 37 L-Proline + 41 L-Isoleucine  (cytoplasm)

10918. PAS_chr1-1_0411_Post_translation_PSTA_sec_RAC_complex
   PAS_chr1-1_0411_peptide -> PAS_chr1-1_0411_translocate_1  (cytoplasm)

10919. PAS_chr1-1_0411_Post_translation_PSTA_sec_Ssa1_Ydj1_Snl1_complex
   H2O + ATP + PAS_chr1-1_0411_translocate_1 -> H+ + Phosphate + ADP + PAS_chr1-1_0411_translocate_2  (cytoplasm)

10920. PAS_chr1-1_0411_Post_translation_PSTA_sec_SEC61SEC63C_complex
   PAS_chr1-1_0411_translocate_2 -> PAS_chr1-1_0411_translocate_3  (cytoplasm)

10921. PAS_chr1-1_0418_Post_translation_PSTA_sec_RAC_complex
   PAS_chr1-1_0418_peptide -> PAS_chr1-1_0418_translocate_1  (cytoplasm)

10922. PAS_chr1-1_0418_Post_translation_PSTA_sec_Ssa1_Ydj1_Snl1_complex
   H2O + ATP + PAS_chr1-1_0418_translocate_1 -> H+ + Phosphate + ADP + PAS_chr1-1_0418_translocate_2  (cytoplasm)

10923. PAS_chr1-1_0418_Post_translation_PSTA_sec_SEC61SEC63C_complex
   PAS_chr1-1_0418_translocate_2 -> PAS_chr1-1_0418_translocate_3  (cytoplasm)

10924. PAS_chr1-1_0420_Post_translation_PSTA_sec_RAC_complex
   PAS_chr1-1_0420_peptide -> PAS_chr1-1_0420_translocate_1  (cytoplasm)

10925. PAS_chr1-1_0420_Post_translation_PSTA_sec_Ssa1_Ydj1_Snl1_complex
   H2O + ATP + PAS_chr1-1_0420_translocate_1 -> H+ + Phosphate + ADP + PAS_chr1-1_0420_translocate_2  (cytoplasm)

10926. PAS_chr1-1_0420_Post_translation_PSTA_sec_SEC61SEC63C_complex
   PAS_chr1-1_0420_translocate_2 -> PAS_chr1-1_0420_translocate_3  (cytoplasm)

10927. PAS_chr1-1_0424 folding into c
   PAS_chr1-1_0424_peptide -> PAS_chr1-1_0424_folding  (cytoplasm)

10928. PAS_chr1-1_0424 Misfolding
   PAS_chr1-1_0424_folding -> PAS_chr1-1_0424_misfolding  (cytoplasm)

10929. PAS_chr1-1_0424 Misfolding
   PAS_chr1-1_0424_misfolding -> PAS_chr1-1_0424_subunit  (cytoplasm)

10930. r_PAS_chr1-1_0424_subunit_degradation
   362 H2O + 362 ATP + PAS_chr1-1_0424_subunit -> 362 H+ + 362 Phosphate + 11 L-Glutamine + 11 L-Glutamate + 362 ADP + 8 L-Methionine + 19 L-Serine + 15 L-Alanine + 17 L-Aspartate + 11 Glycine + 21 L-Asparagine + 15 L-Arginine + 5 L-Tryptophan + 14 L-Phenylalanine + 11 L-Lysine + 10 L-Tyrosine + 22 L-Threonine + 4 L-Cysteine + 27 L-Leucine + 5 L-Histidine + 22 L-Valine + 10 L-Proline + 22 L-Isoleucine  (cytoplasm)

10931. PAS_chr1-1_0427 folding into c
   PAS_chr1-1_0427_peptide -> PAS_chr1-1_0427_folding  (cytoplasm)

10932. PAS_chr1-1_0427 Misfolding
   PAS_chr1-1_0427_folding -> PAS_chr1-1_0427_misfolding  (cytoplasm)

10933. PAS_chr1-1_0427 Misfolding
   PAS_chr1-1_0427_misfolding -> PAS_chr1-1_0427_subunit  (cytoplasm)

10934. r_PAS_chr1-1_0427_subunit_degradation
   297 H2O + 297 ATP + PAS_chr1-1_0427_subunit -> 297 H+ + 297 Phosphate + 15 L-Glutamine + 14 L-Glutamate + 297 ADP + 4 L-Methionine + 14 L-Serine + 6 L-Alanine + 12 L-Aspartate + 17 Glycine + 13 L-Asparagine + 17 L-Arginine + 2 L-Tryptophan + 6 L-Phenylalanine + 13 L-Lysine + 5 L-Tyrosine + 17 L-Threonine + 3 L-Cysteine + 32 L-Leucine + 6 L-Histidine + 8 L-Valine + 6 L-Proline + 20 L-Isoleucine  (cytoplasm)

10935. PAS_chr1-1_0428_Post_translation_PSTA_sec_RAC_complex
   PAS_chr1-1_0428_peptide -> PAS_chr1-1_0428_translocate_1  (cytoplasm)

10936. PAS_chr1-1_0428_Post_translation_PSTA_sec_Ssa1_Ydj1_Snl1_complex
   H2O + ATP + PAS_chr1-1_0428_translocate_1 -> H+ + Phosphate + ADP + PAS_chr1-1_0428_translocate_2  (cytoplasm)

10937. PAS_chr1-1_0428_Post_translation_PSTA_sec_SEC61SEC63C_complex
   PAS_chr1-1_0428_translocate_2 -> PAS_chr1-1_0428_translocate_3  (cytoplasm)

10938. PAS_chr1-1_0430 folding into c
   PAS_chr1-1_0430_peptide -> PAS_chr1-1_0430_folding  (cytoplasm)

10939. PAS_chr1-1_0430 Misfolding
   PAS_chr1-1_0430_folding -> PAS_chr1-1_0430_misfolding  (cytoplasm)

10940. PAS_chr1-1_0430 Misfolding
   PAS_chr1-1_0430_misfolding -> PAS_chr1-1_0430_subunit  (cytoplasm)

10941. r_PAS_chr1-1_0430_subunit_degradation
   705 H2O + 705 ATP + PAS_chr1-1_0430_subunit -> 705 H+ + 705 Phosphate + 19 L-Glutamine + 33 L-Glutamate + 705 ADP + 14 L-Methionine + 39 L-Serine + 42 L-Alanine + 32 L-Aspartate + 46 Glycine + 23 L-Asparagine + 41 L-Arginine + 22 L-Phenylalanine + 22 L-Lysine + 20 L-Tyrosine + 21 L-Threonine + 12 L-Cysteine + 42 L-Leucine + 10 L-Histidine + 46 L-Valine + 24 L-Proline + 36 L-Isoleucine  (cytoplasm)

10942. PAS_chr1-1_0436 folding into c
   PAS_chr1-1_0436_peptide -> PAS_chr1-1_0436_folding  (cytoplasm)

10943. PAS_chr1-1_0436 Misfolding
   PAS_chr1-1_0436_folding -> PAS_chr1-1_0436_misfolding  (cytoplasm)

10944. PAS_chr1-1_0436 Misfolding
   PAS_chr1-1_0436_misfolding -> PAS_chr1-1_0436_subunit  (cytoplasm)

10945. r_PAS_chr1-1_0436_subunit_degradation
   425 H2O + 425 ATP + PAS_chr1-1_0436_subunit -> 425 H+ + 425 Phosphate + 8 L-Glutamine + 16 L-Glutamate + 425 ADP + 8 L-Methionine + 30 L-Serine + 34 L-Alanine + 22 L-Aspartate + 16 Glycine + 17 L-Asparagine + 22 L-Arginine + L-Tryptophan + 6 L-Phenylalanine + 16 L-Lysine + 7 L-Tyrosine + 16 L-Threonine + 7 L-Cysteine + 31 L-Leucine + 7 L-Histidine + 23 L-Valine + 9 L-Proline + 32 L-Isoleucine  (cytoplasm)

10946. PAS_chr1-1_0447_Post_translation_PSTA_sec_RAC_complex
   PAS_chr1-1_0447_peptide -> PAS_chr1-1_0447_translocate_1  (cytoplasm)

10947. PAS_chr1-1_0447_Post_translation_PSTA_sec_Ssa1_Ydj1_Snl1_complex
   H2O + ATP + PAS_chr1-1_0447_translocate_1 -> H+ + Phosphate + ADP + PAS_chr1-1_0447_translocate_2  (cytoplasm)

10948. PAS_chr1-1_0447_Post_translation_PSTA_sec_SEC61SEC63C_complex
   PAS_chr1-1_0447_translocate_2 -> PAS_chr1-1_0447_translocate_3  (cytoplasm)

10949. PAS_chr1-1_0448 folding into c
   PAS_chr1-1_0448_peptide -> PAS_chr1-1_0448_folding  (cytoplasm)

10950. PAS_chr1-1_0448 Misfolding
   PAS_chr1-1_0448_folding -> PAS_chr1-1_0448_misfolding  (cytoplasm)

10951. PAS_chr1-1_0448 Misfolding
   PAS_chr1-1_0448_misfolding -> PAS_chr1-1_0448_subunit  (cytoplasm)

10952. r_PAS_chr1-1_0448_subunit_degradation
   292 H2O + 292 ATP + PAS_chr1-1_0448_subunit -> 292 H+ + 292 Phosphate + 14 L-Glutamine + 20 L-Glutamate + 292 ADP + 3 L-Methionine + 18 L-Serine + 16 L-Alanine + 13 L-Aspartate + 11 Glycine + 7 L-Asparagine + 21 L-Arginine + 7 L-Tryptophan + 12 L-Phenylalanine + 11 L-Lysine + 6 L-Tyrosine + 7 L-Threonine + 16 L-Leucine + 2 L-Histidine + 18 L-Valine + 14 L-Proline + 10 L-Isoleucine  (cytoplasm)

10953. PAS_chr1-1_0457 folding into c
   PAS_chr1-1_0457_peptide -> PAS_chr1-1_0457_folding  (cytoplasm)

10954. PAS_chr1-1_0457 Misfolding
   PAS_chr1-1_0457_folding -> PAS_chr1-1_0457_misfolding  (cytoplasm)

10955. PAS_chr1-1_0457 Misfolding
   PAS_chr1-1_0457_misfolding -> PAS_chr1-1_0457_subunit  (cytoplasm)

10956. r_PAS_chr1-1_0457_subunit_degradation
   711 H2O + 711 ATP + PAS_chr1-1_0457_subunit -> 711 H+ + 711 Phosphate + 15 L-Glutamine + 35 L-Glutamate + 711 ADP + 13 L-Methionine + 64 L-Serine + 22 L-Alanine + 25 L-Aspartate + 21 Glycine + 38 L-Asparagine + 39 L-Arginine + 4 L-Tryptophan + 20 L-Phenylalanine + 37 L-Lysine + 21 L-Tyrosine + 32 L-Threonine + 4 L-Cysteine + 56 L-Leucine + 12 L-Histidine + 32 L-Valine + 23 L-Proline + 35 L-Isoleucine  (cytoplasm)

10957. PAS_chr1-1_0459_Post_translation_PSTA_sec_RAC_complex
   PAS_chr1-1_0459_peptide -> PAS_chr1-1_0459_translocate_1  (cytoplasm)

10958. PAS_chr1-1_0459_Post_translation_PSTA_sec_Ssa1_Ydj1_Snl1_complex
   H2O + ATP + PAS_chr1-1_0459_translocate_1 -> H+ + Phosphate + ADP + PAS_chr1-1_0459_translocate_2  (cytoplasm)

10959. PAS_chr1-1_0459_Post_translation_PSTA_sec_SEC61SEC63C_complex
   PAS_chr1-1_0459_translocate_2 -> PAS_chr1-1_0459_translocate_3  (cytoplasm)

10960. PAS_chr1-1_0490 folding into c
   PAS_chr1-1_0490_peptide -> PAS_chr1-1_0490_folding  (cytoplasm)

10961. PAS_chr1-1_0490 Misfolding
   PAS_chr1-1_0490_folding -> PAS_chr1-1_0490_misfolding  (cytoplasm)

10962. PAS_chr1-1_0490 Misfolding
   PAS_chr1-1_0490_misfolding -> PAS_chr1-1_0490_subunit  (cytoplasm)

10963. r_PAS_chr1-1_0490_subunit_degradation
   452 H2O + 452 ATP + PAS_chr1-1_0490_subunit -> 452 H+ + 452 Phosphate + 3 L-Glutamine + 24 L-Glutamate + 452 ADP + 6 L-Methionine + 21 L-Serine + 31 L-Alanine + 19 L-Aspartate + 30 Glycine + 14 L-Asparagine + 11 L-Arginine + 14 L-Phenylalanine + 22 L-Lysine + 12 L-Tyrosine + 14 L-Threonine + 12 L-Cysteine + 27 L-Leucine + 10 L-Histidine + 37 L-Valine + 18 L-Proline + 24 L-Isoleucine  (cytoplasm)

10964. PAS_chr1-1_0498_Post_translation_PSTA_sec_RAC_complex
   PAS_chr1-1_0498_peptide -> PAS_chr1-1_0498_translocate_1  (cytoplasm)

10965. PAS_chr1-1_0498_Post_translation_PSTA_sec_Ssa1_Ydj1_Snl1_complex
   H2O + ATP + PAS_chr1-1_0498_translocate_1 -> H+ + Phosphate + ADP + PAS_chr1-1_0498_translocate_2  (cytoplasm)

10966. PAS_chr1-1_0498_Post_translation_PSTA_sec_SEC61SEC63C_complex
   PAS_chr1-1_0498_translocate_2 -> PAS_chr1-1_0498_translocate_3  (cytoplasm)

10967. PAS_chr1-1_0498_OG_EROG_Pmt2p_Pmt5p_Pmt1p_Pmt6p_Pmt4p_complex ER O-glycosylation
   Dolichyl phosphate D-mannose + PAS_chr1-1_0498 -> Dolichyl phosphate + PAS_chr1-1_0498_OG_M1  (endoplasmic reticulum)

10968. PAS chr1-1 0498 OG M1 ERAD misfold sec Kar2p complex
   7 ATP + 7 H2O + PAS_chr1-1_0498_OG_M1 -> 7 ADP + 7 Phosphate + 7 H+ + PAS_chr1-1_0498_OG_M1_misf  (endoplasmic reticulum)

10969. PAS chr1-1 0498 OG M1 ERAD2B
   PAS_chr1-1_0498_OG_M1_misf -> PAS_chr1-1_0498_OG_M1_misf_G1  (endoplasmic reticulum)

10970. PAS_chr1-1_0498_OG_M1_ER no real function3
   PAS_chr1-1_0498_OG_M1_misf_G1 -> PAS_chr1-1_0498_OG_M1_misf_G2  (endoplasmic reticulum)

10971. PAS_chr1-1_0498_OG_M1_ER no real function4
   PAS_chr1-1_0498_OG_M1_misf_G2 -> PAS_chr1-1_0498_OG_M1_misf_G3  (endoplasmic reticulum)

10972. PAS chr1-1 0498 OG M1 GPImisfoldII
   PAS_chr1-1_0498_OG_M1_misf_G3 -> PAS_chr1-1_0498_OG_M1_misf_G4  (endoplasmic reticulum)

10973. PAS chr1-1 0498 OG M1 sec Ubc6p Ubc7p Hrd1p Hrd3p Der1p complex
   PAS_chr1-1_0498_OG_M1_misf_G4 -> PAS_chr1-1_0498_OG_M1_misf_G5  (endoplasmic reticulum)

10974. PAS chr1-1 0498 OG M1 ERADM2 sec Ubc6p Ubc7p Doa10p complex
   PAS_chr1-1_0498_OG_M1_misf_G4 -> PAS_chr1-1_0498_OG_M1_misf_G5  (endoplasmic reticulum)

10975. PAS chr1-1 0498 OG M1 cycle accumulation
   PAS_chr1-1_0498_OG_M1_misf -> PAS_chr1-1_0498_OG_M1_misf2  (endoplasmic reticulum)

10976. PAS chr1-1 0498 OG M1 cycle accumulation sec acc kar2p complex
   70 ATP + 70 H2O + PAS_chr1-1_0498_OG_M1_misf2 -> 70 ADP + 70 Phosphate + 70 H+ + PAS_chr1-1_0498_OG_M1_misfolding_acc  (endoplasmic reticulum)

10977. PAS_chr1-1_0498_OG_M1_COPII_TransM_ERGL1B_sec_Sec12p_Sar1p_Sec23p_Sec24p_Bet1p_Bos1p_complex Pre budding complex forming for soluble proteins
   H2O + GTP + PAS_chr1-1_0498_OG_M1 -> Phosphate + H+ + GDP + PAS_chr1-1_0498_OG_M1_COP_coated  (endoplasmic reticulum)

10978. PAS_chr1-1_0498_OG_M1_COPII_TransM_ERGL1B_sec_Sec12p_Sar1p_Shl23p_Lst1p_Bet1p_Bos1p_complex Pre budding complex forming for soluble proteins
   H2O + GTP + PAS_chr1-1_0498_OG_M1 -> Phosphate + H+ + GDP + PAS_chr1-1_0498_OG_M1_COP_coated  (endoplasmic reticulum)

10979. PAS_chr1-3_0016 folding into c
   PAS_chr1-3_0016_peptide -> PAS_chr1-3_0016_folding  (cytoplasm)

10980. PAS_chr1-3_0016 Misfolding
   PAS_chr1-3_0016_folding -> PAS_chr1-3_0016_misfolding  (cytoplasm)

10981. PAS_chr1-3_0016 Misfolding
   PAS_chr1-3_0016_misfolding -> PAS_chr1-3_0016_subunit  (cytoplasm)

10982. r_PAS_chr1-3_0016_subunit_degradation
   331 H2O + 331 ATP + PAS_chr1-3_0016_subunit -> 331 H+ + 331 Phosphate + 10 L-Glutamine + 16 L-Glutamate + 331 ADP + 3 L-Methionine + 22 L-Serine + 25 L-Alanine + 11 L-Aspartate + 28 Glycine + 10 L-Asparagine + 8 L-Arginine + 2 L-Tryptophan + 10 L-Phenylalanine + 17 L-Lysine + 3 L-Tyrosine + 15 L-Threonine + 28 L-Leucine + L-Histidine + 21 L-Valine + 8 L-Proline + 18 L-Isoleucine  (cytoplasm)

10983. PAS_chr1-3_0023 folding into c
   PAS_chr1-3_0023_peptide -> PAS_chr1-3_0023_folding  (cytoplasm)

10984. PAS_chr1-3_0023 Misfolding
   PAS_chr1-3_0023_folding -> PAS_chr1-3_0023_misfolding  (cytoplasm)

10985. PAS_chr1-3_0023 Misfolding
   PAS_chr1-3_0023_misfolding -> PAS_chr1-3_0023_subunit  (cytoplasm)

10986. r_PAS_chr1-3_0023_subunit_degradation
   859 H2O + 859 ATP + PAS_chr1-3_0023_subunit -> 859 H+ + 859 Phosphate + 16 L-Glutamine + 42 L-Glutamate + 859 ADP + 9 L-Methionine + 53 L-Serine + 60 L-Alanine + 39 L-Aspartate + 43 Glycine + 25 L-Asparagine + 26 L-Arginine + 7 L-Tryptophan + 25 L-Phenylalanine + 35 L-Lysine + 15 L-Tyrosine + 44 L-Threonine + 10 L-Cysteine + 63 L-Leucine + 22 L-Histidine + 46 L-Valine + 40 L-Proline + 42 L-Isoleucine  (cytoplasm)

10987. PAS_chr1-3_0028 folding into c
   PAS_chr1-3_0028_peptide -> PAS_chr1-3_0028_folding  (cytoplasm)

10988. PAS_chr1-3_0028 Misfolding
   PAS_chr1-3_0028_folding -> PAS_chr1-3_0028_misfolding  (cytoplasm)

10989. PAS_chr1-3_0028 Misfolding
   PAS_chr1-3_0028_misfolding -> PAS_chr1-3_0028_subunit  (cytoplasm)

10990. r_PAS_chr1-3_0028_subunit_degradation
   371 H2O + 371 ATP + PAS_chr1-3_0028_subunit -> 371 H+ + 371 Phosphate + 10 L-Glutamine + 24 L-Glutamate + 371 ADP + 5 L-Methionine + 16 L-Serine + 20 L-Alanine + 18 L-Aspartate + 17 Glycine + 15 L-Asparagine + 8 L-Arginine + 6 L-Tryptophan + 11 L-Phenylalanine + 25 L-Lysine + 8 L-Tyrosine + 17 L-Threonine + 4 L-Cysteine + 18 L-Leucine + 6 L-Histidine + 20 L-Valine + 20 L-Proline + 19 L-Isoleucine  (cytoplasm)

10991. PAS_chr1-3_0029 folding into c
   PAS_chr1-3_0029_peptide -> PAS_chr1-3_0029_folding  (cytoplasm)

10992. PAS_chr1-3_0029 Misfolding
   PAS_chr1-3_0029_folding -> PAS_chr1-3_0029_misfolding  (cytoplasm)

10993. PAS_chr1-3_0029 Misfolding
   PAS_chr1-3_0029_misfolding -> PAS_chr1-3_0029_subunit  (cytoplasm)

10994. r_PAS_chr1-3_0029_subunit_degradation
   308 H2O + 308 ATP + PAS_chr1-3_0029_subunit -> 308 H+ + 308 Phosphate + 11 L-Glutamine + 17 L-Glutamate + 308 ADP + 5 L-Methionine + 15 L-Serine + 17 L-Alanine + 17 L-Aspartate + 22 Glycine + 11 L-Asparagine + 16 L-Arginine + 3 L-Tryptophan + 7 L-Phenylalanine + 12 L-Lysine + 5 L-Tyrosine + 12 L-Threonine + 3 L-Cysteine + 18 L-Leucine + 5 L-Histidine + 20 L-Valine + 6 L-Proline + 16 L-Isoleucine  (cytoplasm)

10995. PAS_chr1-3_0033 folding into c
   PAS_chr1-3_0033_peptide -> PAS_chr1-3_0033_folding  (cytoplasm)

10996. PAS_chr1-3_0033 Misfolding
   PAS_chr1-3_0033_folding -> PAS_chr1-3_0033_misfolding  (cytoplasm)

10997. PAS_chr1-3_0033 Misfolding
   PAS_chr1-3_0033_misfolding -> PAS_chr1-3_0033_subunit  (cytoplasm)

10998. r_PAS_chr1-3_0033_subunit_degradation
   445 H2O + 445 ATP + PAS_chr1-3_0033_subunit -> 445 H+ + 445 Phosphate + 6 L-Glutamine + 24 L-Glutamate + 445 ADP + 11 L-Methionine + 25 L-Serine + 23 L-Alanine + 28 L-Aspartate + 20 Glycine + 13 L-Asparagine + 11 L-Arginine + 5 L-Tryptophan + 19 L-Phenylalanine + 24 L-Lysine + 17 L-Tyrosine + 18 L-Threonine + L-Cysteine + 26 L-Leucine + 13 L-Histidine + 25 L-Valine + 11 L-Proline + 24 L-Isoleucine  (cytoplasm)

10999. PAS_chr1-3_0054 folding into c
   PAS_chr1-3_0054_peptide -> PAS_chr1-3_0054_folding  (cytoplasm)

11000. PAS_chr1-3_0054 Misfolding
   PAS_chr1-3_0054_folding -> PAS_chr1-3_0054_misfolding  (cytoplasm)

11001. PAS_chr1-3_0054 Misfolding
   PAS_chr1-3_0054_misfolding -> PAS_chr1-3_0054_subunit  (cytoplasm)

11002. r_PAS_chr1-3_0054_subunit_degradation
   1082 H2O + 1082 ATP + PAS_chr1-3_0054_subunit -> 1082 H+ + 1082 Phosphate + 30 L-Glutamine + 55 L-Glutamate + 1082 ADP + 20 L-Methionine + 49 L-Serine + 53 L-Alanine + 52 L-Aspartate + 47 Glycine + 41 L-Asparagine + 40 L-Arginine + 19 L-Tryptophan + 34 L-Phenylalanine + 63 L-Lysine + 32 L-Tyrosine + 42 L-Threonine + 9 L-Cysteine + 82 L-Leucine + 19 L-Histidine + 55 L-Valine + 42 L-Proline + 50 L-Isoleucine  (cytoplasm)

11003. PAS_chr1-3_0066_Post_translation_PSTA_sec_RAC_complex
   PAS_chr1-3_0066_peptide -> PAS_chr1-3_0066_translocate_1  (cytoplasm)

11004. PAS_chr1-3_0066_Post_translation_PSTA_sec_Ssa1_Ydj1_Snl1_complex
   H2O + ATP + PAS_chr1-3_0066_translocate_1 -> H+ + Phosphate + ADP + PAS_chr1-3_0066_translocate_2  (cytoplasm)

11005. PAS_chr1-3_0066_Post_translation_PSTA_sec_SEC61SEC63C_complex
   PAS_chr1-3_0066_translocate_2 -> PAS_chr1-3_0066_translocate_3  (cytoplasm)

11006. PAS_chr1-3_0078 folding into c
   PAS_chr1-3_0078_peptide -> PAS_chr1-3_0078_folding  (cytoplasm)

11007. PAS_chr1-3_0078 Misfolding
   PAS_chr1-3_0078_folding -> PAS_chr1-3_0078_misfolding  (cytoplasm)

11008. PAS_chr1-3_0078 Misfolding
   PAS_chr1-3_0078_misfolding -> PAS_chr1-3_0078_subunit  (cytoplasm)

11009. r_PAS_chr1-3_0078_subunit_degradation
   704 H2O + 704 ATP + PAS_chr1-3_0078_subunit -> 704 H+ + 704 Phosphate + 30 L-Glutamine + 36 L-Glutamate + 704 ADP + 5 L-Methionine + 39 L-Serine + 38 L-Alanine + 33 L-Aspartate + 38 Glycine + 18 L-Asparagine + 29 L-Arginine + 4 L-Tryptophan + 15 L-Phenylalanine + 29 L-Lysine + 11 L-Tyrosine + 28 L-Threonine + 9 L-Cysteine + 70 L-Leucine + 8 L-Histidine + 50 L-Valine + 23 L-Proline + 30 L-Isoleucine  (cytoplasm)

11010. PAS_chr1-3_0081_Post_translation_PSTA_sec_RAC_complex
   PAS_chr1-3_0081_peptide -> PAS_chr1-3_0081_translocate_1  (cytoplasm)

11011. PAS_chr1-3_0081_Post_translation_PSTA_sec_Ssa1_Ydj1_Snl1_complex
   H2O + ATP + PAS_chr1-3_0081_translocate_1 -> H+ + Phosphate + ADP + PAS_chr1-3_0081_translocate_2  (cytoplasm)

11012. PAS_chr1-3_0081_Post_translation_PSTA_sec_SEC61SEC63C_complex
   PAS_chr1-3_0081_translocate_2 -> PAS_chr1-3_0081_translocate_3  (cytoplasm)

11013. PAS_chr1-3_0100 folding into c
   PAS_chr1-3_0100_peptide -> PAS_chr1-3_0100_folding  (cytoplasm)

11014. PAS_chr1-3_0100 Misfolding
   PAS_chr1-3_0100_folding -> PAS_chr1-3_0100_misfolding  (cytoplasm)

11015. PAS_chr1-3_0100 Misfolding
   PAS_chr1-3_0100_misfolding -> PAS_chr1-3_0100_subunit  (cytoplasm)

11016. r_PAS_chr1-3_0100_subunit_degradation
   2388 H2O + 2388 ATP + PAS_chr1-3_0100_subunit -> 2388 H+ + 2388 Phosphate + 68 L-Glutamine + 108 L-Glutamate + 2388 ADP + 30 L-Methionine + 170 L-Serine + 105 L-Alanine + 95 L-Aspartate + 74 Glycine + 95 L-Asparagine + 80 L-Arginine + 16 L-Tryptophan + 116 L-Phenylalanine + 110 L-Lysine + 70 L-Tyrosine + 102 L-Threonine + 33 L-Cysteine + 222 L-Leucine + 41 L-Histidine + 106 L-Valine + 74 L-Proline + 123 L-Isoleucine  (cytoplasm)

11017. PAS_chr1-3_0117_Post_translation_PSTA_sec_RAC_complex
   PAS_chr1-3_0117_peptide -> PAS_chr1-3_0117_translocate_1  (cytoplasm)

11018. PAS_chr1-3_0117_Post_translation_PSTA_sec_Ssa1_Ydj1_Snl1_complex
   H2O + ATP + PAS_chr1-3_0117_translocate_1 -> H+ + Phosphate + ADP + PAS_chr1-3_0117_translocate_2  (cytoplasm)

11019. PAS_chr1-3_0117_Post_translation_PSTA_sec_SEC61SEC63C_complex
   PAS_chr1-3_0117_translocate_2 -> PAS_chr1-3_0117_translocate_3  (cytoplasm)

11020. PAS_chr1-3_0122 folding into c
   PAS_chr1-3_0122_peptide -> PAS_chr1-3_0122_folding  (cytoplasm)

11021. PAS_chr1-3_0122 Misfolding
   PAS_chr1-3_0122_folding -> PAS_chr1-3_0122_misfolding  (cytoplasm)

11022. PAS_chr1-3_0122 Misfolding
   PAS_chr1-3_0122_misfolding -> PAS_chr1-3_0122_subunit  (cytoplasm)

11023. r_PAS_chr1-3_0122_subunit_degradation
   653 H2O + 653 ATP + PAS_chr1-3_0122_subunit -> 653 H+ + 653 Phosphate + 20 L-Glutamine + 30 L-Glutamate + 653 ADP + 9 L-Methionine + 36 L-Serine + 24 L-Alanine + 33 L-Aspartate + 32 Glycine + 28 L-Asparagine + 24 L-Arginine + 3 L-Tryptophan + 22 L-Phenylalanine + 35 L-Lysine + 12 L-Tyrosine + 32 L-Threonine + 3 L-Cysteine + 53 L-Leucine + 16 L-Histidine + 43 L-Valine + 17 L-Proline + 32 L-Isoleucine  (cytoplasm)

11024. PAS_chr1-3_0130 folding into c
   PAS_chr1-3_0130_peptide -> PAS_chr1-3_0130_folding  (cytoplasm)

11025. PAS_chr1-3_0130 Misfolding
   PAS_chr1-3_0130_folding -> PAS_chr1-3_0130_misfolding  (cytoplasm)

11026. PAS_chr1-3_0130 Misfolding
   PAS_chr1-3_0130_misfolding -> PAS_chr1-3_0130_subunit  (cytoplasm)

11027. r_PAS_chr1-3_0130_subunit_degradation
   371 H2O + 371 ATP + PAS_chr1-3_0130_subunit -> 371 H+ + 371 Phosphate + 7 L-Glutamine + 19 L-Glutamate + 371 ADP + 8 L-Methionine + 18 L-Serine + 13 L-Alanine + 26 L-Aspartate + 11 Glycine + 14 L-Asparagine + 13 L-Arginine + 2 L-Tryptophan + 11 L-Phenylalanine + 23 L-Lysine + 14 L-Tyrosine + 8 L-Threonine + 5 L-Cysteine + 38 L-Leucine + 10 L-Histidine + 17 L-Valine + 11 L-Proline + 19 L-Isoleucine  (cytoplasm)

11028. PAS_chr1-3_0138_Post_translation_PSTA_sec_RAC_complex
   PAS_chr1-3_0138_peptide -> PAS_chr1-3_0138_translocate_1  (cytoplasm)

11029. PAS_chr1-3_0138_Post_translation_PSTA_sec_Ssa1_Ydj1_Snl1_complex
   H2O + ATP + PAS_chr1-3_0138_translocate_1 -> H+ + Phosphate + ADP + PAS_chr1-3_0138_translocate_2  (cytoplasm)

11030. PAS_chr1-3_0138_Post_translation_PSTA_sec_SEC61SEC63C_complex
   PAS_chr1-3_0138_translocate_2 -> PAS_chr1-3_0138_translocate_3  (cytoplasm)

11031. PAS_chr1-3_0153_Post_translation_PSTA_sec_RAC_complex
   PAS_chr1-3_0153_peptide -> PAS_chr1-3_0153_translocate_1  (cytoplasm)

11032. PAS_chr1-3_0153_Post_translation_PSTA_sec_Ssa1_Ydj1_Snl1_complex
   H2O + ATP + PAS_chr1-3_0153_translocate_1 -> H+ + Phosphate + ADP + PAS_chr1-3_0153_translocate_2  (cytoplasm)

11033. PAS_chr1-3_0153_Post_translation_PSTA_sec_SEC61SEC63C_complex
   PAS_chr1-3_0153_translocate_2 -> PAS_chr1-3_0153_translocate_3  (cytoplasm)

11034. PAS_chr1-3_0156_Post_translation_PSTA_sec_RAC_complex
   PAS_chr1-3_0156_peptide -> PAS_chr1-3_0156_translocate_1  (cytoplasm)

11035. PAS_chr1-3_0156_Post_translation_PSTA_sec_Ssa1_Ydj1_Snl1_complex
   H2O + ATP + PAS_chr1-3_0156_translocate_1 -> H+ + Phosphate + ADP + PAS_chr1-3_0156_translocate_2  (cytoplasm)

11036. PAS_chr1-3_0156_Post_translation_PSTA_sec_SEC61SEC63C_complex
   PAS_chr1-3_0156_translocate_2 -> PAS_chr1-3_0156_translocate_3  (cytoplasm)

11037. PAS_chr1-3_0156_OG_EROG_Pmt2p_Pmt5p_Pmt1p_Pmt6p_Pmt4p_complex ER O-glycosylation
   2 Dolichyl phosphate D-mannose + PAS_chr1-3_0156 -> 2 Dolichyl phosphate + PAS_chr1-3_0156_OG_M1  (endoplasmic reticulum)

11038. PAS_chr1-3_0187 folding into c
   PAS_chr1-3_0187_peptide -> PAS_chr1-3_0187_folding  (cytoplasm)

11039. PAS_chr1-3_0187 Misfolding
   PAS_chr1-3_0187_folding -> PAS_chr1-3_0187_misfolding  (cytoplasm)

11040. PAS_chr1-3_0187 Misfolding
   PAS_chr1-3_0187_misfolding -> PAS_chr1-3_0187_subunit  (cytoplasm)

11041. r_PAS_chr1-3_0187_subunit_degradation
   536 H2O + 536 ATP + PAS_chr1-3_0187_subunit -> 536 H+ + 536 Phosphate + 6 L-Glutamine + 31 L-Glutamate + 536 ADP + 8 L-Methionine + 38 L-Serine + 34 L-Alanine + 17 L-Aspartate + 28 Glycine + 15 L-Asparagine + 20 L-Arginine + 6 L-Tryptophan + 21 L-Phenylalanine + 20 L-Lysine + 8 L-Tyrosine + 31 L-Threonine + 4 L-Cysteine + 50 L-Leucine + 10 L-Histidine + 23 L-Valine + 20 L-Proline + 24 L-Isoleucine  (cytoplasm)

11042. PAS_chr1-3_0191 folding into c
   PAS_chr1-3_0191_peptide -> PAS_chr1-3_0191_folding  (cytoplasm)

11043. PAS_chr1-3_0191 Misfolding
   PAS_chr1-3_0191_folding -> PAS_chr1-3_0191_misfolding  (cytoplasm)

11044. PAS_chr1-3_0191 Misfolding
   PAS_chr1-3_0191_misfolding -> PAS_chr1-3_0191_subunit  (cytoplasm)

11045. r_PAS_chr1-3_0191_subunit_degradation
   666 H2O + 666 ATP + PAS_chr1-3_0191_subunit -> 666 H+ + 666 Phosphate + 17 L-Glutamine + 41 L-Glutamate + 666 ADP + 11 L-Methionine + 21 L-Serine + 35 L-Alanine + 29 L-Aspartate + 38 Glycine + 22 L-Asparagine + 17 L-Arginine + 6 L-Tryptophan + 27 L-Phenylalanine + 36 L-Lysine + 11 L-Tyrosine + 34 L-Threonine + 4 L-Cysteine + 37 L-Leucine + 13 L-Histidine + 52 L-Valine + 24 L-Proline + 39 L-Isoleucine  (cytoplasm)

11046. PAS_chr1-3_0195 folding into c
   PAS_chr1-3_0195_peptide -> PAS_chr1-3_0195_folding  (cytoplasm)

11047. PAS_chr1-3_0195 Misfolding
   PAS_chr1-3_0195_folding -> PAS_chr1-3_0195_misfolding  (cytoplasm)

11048. PAS_chr1-3_0195 Misfolding
   PAS_chr1-3_0195_misfolding -> PAS_chr1-3_0195_subunit  (cytoplasm)

11049. r_PAS_chr1-3_0195_subunit_degradation
   435 H2O + 435 ATP + PAS_chr1-3_0195_subunit -> 435 H+ + 435 Phosphate + 11 L-Glutamine + 26 L-Glutamate + 435 ADP + 7 L-Methionine + 25 L-Serine + 19 L-Alanine + 23 L-Aspartate + 10 Glycine + 29 L-Asparagine + 12 L-Arginine + 2 L-Tryptophan + 13 L-Phenylalanine + 23 L-Lysine + 5 L-Tyrosine + 18 L-Threonine + L-Cysteine + 36 L-Leucine + 6 L-Histidine + 24 L-Valine + 16 L-Proline + 30 L-Isoleucine  (cytoplasm)

11050. PAS_chr1-3_0211 folding into c
   PAS_chr1-3_0211_peptide -> PAS_chr1-3_0211_folding  (cytoplasm)

11051. PAS_chr1-3_0211 Misfolding
   PAS_chr1-3_0211_folding -> PAS_chr1-3_0211_misfolding  (cytoplasm)

11052. PAS_chr1-3_0211 Misfolding
   PAS_chr1-3_0211_misfolding -> PAS_chr1-3_0211_subunit  (cytoplasm)

11053. r_PAS_chr1-3_0211_subunit_degradation
   487 H2O + 487 ATP + PAS_chr1-3_0211_subunit -> 487 H+ + 487 Phosphate + 9 L-Glutamine + 26 L-Glutamate + 487 ADP + 18 L-Methionine + 28 L-Serine + 28 L-Alanine + 30 L-Aspartate + 31 Glycine + 16 L-Asparagine + 16 L-Arginine + 6 L-Tryptophan + 14 L-Phenylalanine + 26 L-Lysine + 8 L-Tyrosine + 13 L-Threonine + 5 L-Cysteine + 31 L-Leucine + 6 L-Histidine + 25 L-Valine + 13 L-Proline + 27 L-Isoleucine  (cytoplasm)

11054. PAS_chr1-3_0212 signal peptide recognition
   PAS_chr1-3_0212_peptide -> PAS_chr1-3_0212_translocate_1  (cytoplasm)

11055. PAS_chr1-3_0212 signal peptide recognition
   PAS_chr1-3_0212_translocate_1 -> PAS_chr1-3_0212_translocate_2  (cytoplasm)

11056. Biding of PAS_chr1-3_0212-SRPC-SRC to the translocator SEC61C SRCPC and SRC dissociation
   2 H2O + 2 GTP + PAS_chr1-3_0212_translocate_2 -> H+ + 2 Phosphate + 2 GDP + PAS_chr1-3_0212_translocate_3  (cytoplasm)

11057. Biding of PAS_chr1-3_0212-SRPC-SRC to the translocator SEC61C alternative SRCPC and SRC dissociation
   2 H2O + 2 GTP + PAS_chr1-3_0212_translocate_2 -> H+ + 2 Phosphate + 2 GDP + PAS_chr1-3_0212_translocate_3  (cytoplasm)

11058. PAS_chr1-3_0212_OG_EROG_Pmt2p_Pmt5p_Pmt1p_Pmt6p_Pmt4p_complex ER O-glycosylation
   Dolichyl phosphate D-mannose + PAS_chr1-3_0212 -> Dolichyl phosphate + PAS_chr1-3_0212_OG_M1  (endoplasmic reticulum)

11059. PAS chr1-3 0212 OG M1 ERAD misfold sec Kar2p complex
   12 ATP + 12 H2O + PAS_chr1-3_0212_OG_M1 -> 12 ADP + 12 Phosphate + 12 H+ + PAS_chr1-3_0212_OG_M1_misf  (endoplasmic reticulum)

11060. PAS chr1-3 0212 OG M1 ERAD2B
   PAS_chr1-3_0212_OG_M1_misf -> PAS_chr1-3_0212_OG_M1_misf_G1  (endoplasmic reticulum)

11061. PAS_chr1-3_0212_OG_M1_ER no real function3
   PAS_chr1-3_0212_OG_M1_misf_G1 -> PAS_chr1-3_0212_OG_M1_misf_G2  (endoplasmic reticulum)

11062. PAS_chr1-3_0212_OG_M1_ER no real function4
   PAS_chr1-3_0212_OG_M1_misf_G2 -> PAS_chr1-3_0212_OG_M1_misf_G3  (endoplasmic reticulum)

11063. PAS chr1-3 0212 OG M1 GPImisfoldII
   PAS_chr1-3_0212_OG_M1_misf_G3 -> PAS_chr1-3_0212_OG_M1_misf_G4  (endoplasmic reticulum)

11064. PAS chr1-3 0212 OG M1 sec Ubc6p Ubc7p Hrd1p Hrd3p Der1p complex
   PAS_chr1-3_0212_OG_M1_misf_G4 -> PAS_chr1-3_0212_OG_M1_misf_G5  (endoplasmic reticulum)

11065. PAS chr1-3 0212 OG M1 ERADM2 sec Ubc6p Ubc7p Doa10p complex
   PAS_chr1-3_0212_OG_M1_misf_G4 -> PAS_chr1-3_0212_OG_M1_misf_G5  (endoplasmic reticulum)

11066. PAS chr1-3 0212 OG M1 cycle accumulation
   PAS_chr1-3_0212_OG_M1_misf -> PAS_chr1-3_0212_OG_M1_misf2  (endoplasmic reticulum)

11067. PAS chr1-3 0212 OG M1 cycle accumulation sec acc kar2p complex
   120 ATP + 120 H2O + PAS_chr1-3_0212_OG_M1_misf2 -> 120 ADP + 120 Phosphate + 120 H+ + PAS_chr1-3_0212_OG_M1_misfolding_acc  (endoplasmic reticulum)

11068. PAS_chr1-3_0212_OG_M1_COPII_TransM_ERGL1B_sec_Sec12p_Sar1p_Sec23p_Sec24p_Bet1p_Bos1p_complex Pre budding complex forming for soluble proteins
   H2O + GTP + PAS_chr1-3_0212_OG_M1 -> Phosphate + H+ + GDP + PAS_chr1-3_0212_OG_M1_COP_coated  (endoplasmic reticulum)

11069. PAS_chr1-3_0212_OG_M1_COPII_TransM_ERGL1B_sec_Sec12p_Sar1p_Shl23p_Lst1p_Bet1p_Bos1p_complex Pre budding complex forming for soluble proteins
   H2O + GTP + PAS_chr1-3_0212_OG_M1 -> Phosphate + H+ + GDP + PAS_chr1-3_0212_OG_M1_COP_coated  (endoplasmic reticulum)

11070. PAS_chr1-3_0218_Post_translation_PSTA_sec_RAC_complex
   PAS_chr1-3_0218_peptide -> PAS_chr1-3_0218_translocate_1  (cytoplasm)

11071. PAS_chr1-3_0218_Post_translation_PSTA_sec_Ssa1_Ydj1_Snl1_complex
   H2O + ATP + PAS_chr1-3_0218_translocate_1 -> H+ + Phosphate + ADP + PAS_chr1-3_0218_translocate_2  (cytoplasm)

11072. PAS_chr1-3_0218_Post_translation_PSTA_sec_SEC61SEC63C_complex
   PAS_chr1-3_0218_translocate_2 -> PAS_chr1-3_0218_translocate_3  (cytoplasm)

11073. PAS_chr1-3_0225_Post_translation_PSTA_sec_RAC_complex
   PAS_chr1-3_0225_peptide -> PAS_chr1-3_0225_translocate_1  (cytoplasm)

11074. PAS_chr1-3_0225_Post_translation_PSTA_sec_Ssa1_Ydj1_Snl1_complex
   H2O + ATP + PAS_chr1-3_0225_translocate_1 -> H+ + Phosphate + ADP + PAS_chr1-3_0225_translocate_2  (cytoplasm)

11075. PAS_chr1-3_0225_Post_translation_PSTA_sec_SEC61SEC63C_complex
   PAS_chr1-3_0225_translocate_2 -> PAS_chr1-3_0225_translocate_3  (cytoplasm)

11076. PAS_chr1-3_0225_OG_EROG_Pmt2p_Pmt5p_Pmt1p_Pmt6p_Pmt4p_complex ER O-glycosylation
   Dolichyl phosphate D-mannose + PAS_chr1-3_0225 -> Dolichyl phosphate + PAS_chr1-3_0225_OG_M1  (endoplasmic reticulum)

11077. PAS_chr1-3_0226 signal peptide recognition
   PAS_chr1-3_0226_peptide -> PAS_chr1-3_0226_translocate_1  (cytoplasm)

11078. PAS_chr1-3_0226 signal peptide recognition
   PAS_chr1-3_0226_translocate_1 -> PAS_chr1-3_0226_translocate_2  (cytoplasm)

11079. Biding of PAS_chr1-3_0226-SRPC-SRC to the translocator SEC61C SRCPC and SRC dissociation
   2 H2O + 2 GTP + PAS_chr1-3_0226_translocate_2 -> H+ + 2 Phosphate + 2 GDP + PAS_chr1-3_0226_translocate_3  (cytoplasm)

11080. Biding of PAS_chr1-3_0226-SRPC-SRC to the translocator SEC61C alternative SRCPC and SRC dissociation
   2 H2O + 2 GTP + PAS_chr1-3_0226_translocate_2 -> H+ + 2 Phosphate + 2 GDP + PAS_chr1-3_0226_translocate_3  (cytoplasm)

11081. PAS_chr1-3_0235_Post_translation_PSTA_sec_RAC_complex
   PAS_chr1-3_0235_peptide -> PAS_chr1-3_0235_translocate_1  (cytoplasm)

11082. PAS_chr1-3_0235_Post_translation_PSTA_sec_Ssa1_Ydj1_Snl1_complex
   H2O + ATP + PAS_chr1-3_0235_translocate_1 -> H+ + Phosphate + ADP + PAS_chr1-3_0235_translocate_2  (cytoplasm)

11083. PAS_chr1-3_0235_Post_translation_PSTA_sec_SEC61SEC63C_complex
   PAS_chr1-3_0235_translocate_2 -> PAS_chr1-3_0235_translocate_3  (cytoplasm)

11084. PAS_chr1-3_0239 folding into c
   PAS_chr1-3_0239_peptide -> PAS_chr1-3_0239_folding  (cytoplasm)

11085. PAS_chr1-3_0239 Misfolding
   PAS_chr1-3_0239_folding -> PAS_chr1-3_0239_misfolding  (cytoplasm)

11086. PAS_chr1-3_0239 Misfolding
   PAS_chr1-3_0239_misfolding -> PAS_chr1-3_0239_subunit  (cytoplasm)

11087. r_PAS_chr1-3_0239_subunit_degradation
   711 H2O + 711 ATP + PAS_chr1-3_0239_subunit -> 711 H+ + 711 Phosphate + 14 L-Glutamine + 46 L-Glutamate + 711 ADP + 15 L-Methionine + 32 L-Serine + 22 L-Alanine + 29 L-Aspartate + 39 Glycine + 22 L-Asparagine + 30 L-Arginine + 6 L-Tryptophan + 17 L-Phenylalanine + 44 L-Lysine + 27 L-Tyrosine + 32 L-Threonine + 11 L-Cysteine + 44 L-Leucine + 20 L-Histidine + 35 L-Valine + 24 L-Proline + 39 L-Isoleucine  (cytoplasm)

11088. PAS_chr1-3_0240 folding into c
   PAS_chr1-3_0240_peptide -> PAS_chr1-3_0240_folding  (cytoplasm)

11089. PAS_chr1-3_0240 Misfolding
   PAS_chr1-3_0240_folding -> PAS_chr1-3_0240_misfolding  (cytoplasm)

11090. PAS_chr1-3_0240 Misfolding
   PAS_chr1-3_0240_misfolding -> PAS_chr1-3_0240_subunit  (cytoplasm)

11091. r_PAS_chr1-3_0240_subunit_degradation
   343 H2O + 343 ATP + PAS_chr1-3_0240_subunit -> 343 H+ + 343 Phosphate + 14 L-Glutamine + 15 L-Glutamate + 343 ADP + 7 L-Methionine + 20 L-Serine + 7 L-Alanine + 21 L-Aspartate + 9 Glycine + 17 L-Asparagine + 11 L-Arginine + 3 L-Tryptophan + 8 L-Phenylalanine + 19 L-Lysine + 19 L-Tyrosine + 11 L-Threonine + 5 L-Cysteine + 34 L-Leucine + 7 L-Histidine + 9 L-Valine + 10 L-Proline + 19 L-Isoleucine  (cytoplasm)

11092. PAS_chr1-3_0248_Post_translation_PSTA_sec_RAC_complex
   PAS_chr1-3_0248_peptide -> PAS_chr1-3_0248_translocate_1  (cytoplasm)

11093. PAS_chr1-3_0248_Post_translation_PSTA_sec_Ssa1_Ydj1_Snl1_complex
   H2O + ATP + PAS_chr1-3_0248_translocate_1 -> H+ + Phosphate + ADP + PAS_chr1-3_0248_translocate_2  (cytoplasm)

11094. PAS_chr1-3_0248_Post_translation_PSTA_sec_SEC61SEC63C_complex
   PAS_chr1-3_0248_translocate_2 -> PAS_chr1-3_0248_translocate_3  (cytoplasm)

11095. PAS_chr1-3_0251_Post_translation_PSTA_sec_RAC_complex
   PAS_chr1-3_0251_peptide -> PAS_chr1-3_0251_translocate_1  (cytoplasm)

11096. PAS_chr1-3_0251_Post_translation_PSTA_sec_Ssa1_Ydj1_Snl1_complex
   H2O + ATP + PAS_chr1-3_0251_translocate_1 -> H+ + Phosphate + ADP + PAS_chr1-3_0251_translocate_2  (cytoplasm)

11097. PAS_chr1-3_0251_Post_translation_PSTA_sec_SEC61SEC63C_complex
   PAS_chr1-3_0251_translocate_2 -> PAS_chr1-3_0251_translocate_3  (cytoplasm)

11098. PAS_chr1-3_0273_Post_translation_PSTA_sec_RAC_complex
   PAS_chr1-3_0273_peptide -> PAS_chr1-3_0273_translocate_1  (cytoplasm)

11099. PAS_chr1-3_0273_Post_translation_PSTA_sec_Ssa1_Ydj1_Snl1_complex
   H2O + ATP + PAS_chr1-3_0273_translocate_1 -> H+ + Phosphate + ADP + PAS_chr1-3_0273_translocate_2  (cytoplasm)

11100. PAS_chr1-3_0273_Post_translation_PSTA_sec_SEC61SEC63C_complex
   PAS_chr1-3_0273_translocate_2 -> PAS_chr1-3_0273_translocate_3  (cytoplasm)

11101. PAS_chr1-4_0003 folding into c
   PAS_chr1-4_0003_peptide -> PAS_chr1-4_0003_folding  (cytoplasm)

11102. PAS_chr1-4_0003 Misfolding
   PAS_chr1-4_0003_folding -> PAS_chr1-4_0003_misfolding  (cytoplasm)

11103. PAS_chr1-4_0003 Misfolding
   PAS_chr1-4_0003_misfolding -> PAS_chr1-4_0003_subunit  (cytoplasm)

11104. r_PAS_chr1-4_0003_subunit_degradation
   496 H2O + 496 ATP + PAS_chr1-4_0003_subunit -> 496 H+ + 496 Phosphate + 15 L-Glutamine + 21 L-Glutamate + 496 ADP + 11 L-Methionine + 41 L-Serine + 27 L-Alanine + 22 L-Aspartate + 21 Glycine + 22 L-Asparagine + 13 L-Arginine + 5 L-Tryptophan + 13 L-Phenylalanine + 21 L-Lysine + 11 L-Tyrosine + 26 L-Threonine + 5 L-Cysteine + 38 L-Leucine + 5 L-Histidine + 29 L-Valine + 17 L-Proline + 20 L-Isoleucine  (cytoplasm)

11105. PAS_chr1-4_0009 folding into c
   PAS_chr1-4_0009_peptide -> PAS_chr1-4_0009_folding  (cytoplasm)

11106. PAS_chr1-4_0009 Misfolding
   PAS_chr1-4_0009_folding -> PAS_chr1-4_0009_misfolding  (cytoplasm)

11107. PAS_chr1-4_0009 Misfolding
   PAS_chr1-4_0009_misfolding -> PAS_chr1-4_0009_subunit  (cytoplasm)

11108. r_PAS_chr1-4_0009_subunit_degradation
   540 H2O + 540 ATP + PAS_chr1-4_0009_subunit -> 540 H+ + 540 Phosphate + 16 L-Glutamine + 27 L-Glutamate + 540 ADP + 5 L-Methionine + 26 L-Serine + 30 L-Alanine + 17 L-Aspartate + 26 Glycine + 20 L-Asparagine + 21 L-Arginine + 4 L-Tryptophan + 21 L-Phenylalanine + 24 L-Lysine + 9 L-Tyrosine + 31 L-Threonine + 7 L-Cysteine + 45 L-Leucine + 5 L-Histidine + 35 L-Valine + 17 L-Proline + 31 L-Isoleucine  (cytoplasm)

11109. PAS_chr1-4_0015 folding into c
   PAS_chr1-4_0015_peptide -> PAS_chr1-4_0015_folding  (cytoplasm)

11110. PAS_chr1-4_0015 Misfolding
   PAS_chr1-4_0015_folding -> PAS_chr1-4_0015_misfolding  (cytoplasm)

11111. PAS_chr1-4_0015 Misfolding
   PAS_chr1-4_0015_misfolding -> PAS_chr1-4_0015_subunit  (cytoplasm)

11112. r_PAS_chr1-4_0015_subunit_degradation
   1349 H2O + 1349 ATP + PAS_chr1-4_0015_subunit -> 1349 H+ + 1349 Phosphate + 44 L-Glutamine + 82 L-Glutamate + 1349 ADP + 25 L-Methionine + 91 L-Serine + 60 L-Alanine + 57 L-Aspartate + 64 Glycine + 46 L-Asparagine + 54 L-Arginine + 9 L-Tryptophan + 42 L-Phenylalanine + 67 L-Lysine + 17 L-Tyrosine + 51 L-Threonine + 13 L-Cysteine + 104 L-Leucine + 19 L-Histidine + 83 L-Valine + 39 L-Proline + 72 L-Isoleucine  (cytoplasm)

11113. PAS_chr1-4_0017_Post_translation_PSTA_sec_RAC_complex
   PAS_chr1-4_0017_peptide -> PAS_chr1-4_0017_translocate_1  (cytoplasm)

11114. PAS_chr1-4_0017_Post_translation_PSTA_sec_Ssa1_Ydj1_Snl1_complex
   H2O + ATP + PAS_chr1-4_0017_translocate_1 -> H+ + Phosphate + ADP + PAS_chr1-4_0017_translocate_2  (cytoplasm)